262727.7 (emmamglass/PATHGENN): Alanine, aspartate and glutamate metabolism
Organism: Haemophilus influenzae R2846
13 reactions and 13 genes.
The model file names no subsystems; reactions are grouped by the subsystem or pathway that their identifiers have in BiGG, VMH, KEGG or MetaCyc, so a group may be only a fragment of its pathway.
Identifiers like hgn:E6W36_08880 are KEGG genes, often of other species, which seem to stand in for this genome's matching genes.

1. 2-Oxosuccinamate amidohydrolase (rxn24177_c), EC 3.5.1.-, 3.5.1.3
   2-Oxosuccinamate + H2O <=> NH3 + Oxaloacetate  (cytosol)
   Genes: hgn:E6W36_08880

2. 2-oxoglutarate-glutamate aminotransferase (rxn30355_c), EC 2.6.1.1
   2-Oxoglutarate + L-Aspartate <=> L-Glutamate + Oxaloacetate  (cytosol)
   Genes: hie:R2846_1093

3. Glutamate-Ammonia Ligase (rxn19836_c), EC 6.3.1.2
   ATP + NH3 + L-Glutamate => ADP + Phosphate + L-Glutamine + H+  (cytosol)
   Genes: hie:R2846_1452

4. GLUN (rxn30680_c), EC 3.5.1.2, 3.5.1.38, 6.3.5.4
   H2O + L-Glutamine => NH3 + L-Glutamate  (cytosol)
   Genes: haxi:HAALTHF_04080n

5. ALT (rxn38029_c), EC 2.6.1.2
   2-Oxoglutarate + L-Alanine <=> Pyruvate + L-Glutamate  (cytosol)
   Genes: hit:NTHI0395

6. Glucosamine--Fructose-6-Phosphate Aminotransferase (Isomerizing) (rxn32371_c), EC 2.6.1.16
   L-Glutamine + D-fructose-6-phosphate <=> D-Glucosamine phosphate + L-Glutamate  (cytosol)
   Genes: lgs:LEGAS_1188 or hie:R2846_0151

7. Glutamate Dehydrogenase 2 (rxn27887_c), EC 1.4.1.3, 1.4.1.4
   H2O + NADP + L-Glutamate <=> NADPH + NH3 + 2-Oxoglutarate + H+  (cytosol)
   Genes: hie:R2846_0449

8. 2-Oxoglutaramate amidohydrolase (rxn31885_c), EC 3.5.1.-, 3.5.1.111, 3.5.1.3
   2-Oxoglutaramate + H2O <=> NH3 + 2-Oxoglutarate  (cytosol)
   Genes: hgn:E6W36_08880

9. L-Aspartate ammonia-lyase (rxn00347_c), EC 3.5.1.38, 4.3.1.1
   L-Aspartate <=> Fumarate + NH3  (cytosol)
   Genes: hie:R2846_0051

10. 2-(Nomega-L-arginino)succinate arginine-lyase (fumarate-forming) (rxn27716_c), EC 4.3.2.1
   L-Argininosuccinate <=> L-Arginine + Fumarate  (cytosol)
   Genes: hie:R2846_1516

11. ASNN (rxn30618_c), EC 3.5.1.1, 3.5.1.38
   L-Asparagine + H2O => NH3 + L-Aspartate  (cytosol)
   Genes: hie:R2846_1581

12. ARGSS (rxn27717_c), EC 6.3.4.5
   ATP + L-Aspartate + Citrulline => PPi + AMP + 2 H+ + L-Argininosuccinate  (cytosol)
   Genes: hie:R2846_0667

13. L-Aspartate:ammonia ligase (AMP-forming) (rxn00340_c), EC 6.3.1.1, 6.3.5.4
   ATP + NH3 + L-Aspartate => PPi + AMP + 2 H+ + L-Asparagine  (cytosol)
   Genes: hie:R2846_0020